Membrane bioenergetics in an organism or community that the file does not name
Subsystem of SRR9205666.asm1 (Gibbons-Lab/2021_microbiome_course_data), a genome-scale metabolic model of an organism or community that the file does not name. It holds 4 reactions and 5 genes.
The model file names no subsystems; reactions are grouped by the subsystem or pathway that their identifiers have in BiGG, VMH, KEGG or MetaCyc, so a group may be only a fragment of its pathway.

1. FMN reductase  NADPH dependent (FMNRy)
   FMN C17H19N4O9P + H+ + NADPH => Flavin mononucleotide reduced C17H21N4O9P + NADP+  (cytosol)
   Genes: k141_91_111

2. Menaquinol oxidase  71 protons (CYTB_B2)
   2 H+ [cytosol] + Menaquinol 7 [cytosol] + 0.5 O2 [cytosol] => H2O [cytosol] + 2 H+ [extracellular space] + Menaquinone 7 [cytosol]
   Genes: k141_97_87 or (k141_91_124 and k141_97_87)

3. NADH dehydrogenase  Menaquinone 7  no proton (NADH4)
   H+ + Menaquinone 7 + NADH => Menaquinol 7 + NAD+  (cytosol)
   Genes: k141_105_92

4. Nitrate reductase (NTR3B)
   2 H+ [cytosol] + Menaquinol 7 [cytosol] + Nitrate [cytosol] => H2O [cytosol] + 2 H+ [extracellular space] + Menaquinone 7 [cytosol] + Nitrite [cytosol]
   Genes: k141_91_65

Genes: k141_97_87, k141_91_124, k141_91_111, k141_105_92, k141_91_65